Generated by homology with MetaCyc database (JunGeng/Microbiota-D3): partial TCA cycle (obligate autotrophs)
Organism: Pseudoflavonifractor capillosus ATCC 29799
4 reactions and 5 genes.

1. glutamate dehydrogenase 1 (NADP-dependent);glutamate dehydrogenase 2 (NADP-dependent);glutamate dehydrogenase (NADP-dependent);L-glutamate:NADP+ oxidoreductase (deaminating), EC 1.4.1.4
   L-glutamate + NADP+ + H2O <-> 2-oxoglutarate + ammonium + NADPH + H+  (system)
   Genes: WP_006572802.1

2. isocitrate dehydrogenase;NADP-dependent isocitrate dehydrogenase;NADP+-dependent isocitrate dehydrogenase, EC 1.1.1.42
   NADP+ + D-threo-isocitrate <-> 2-oxoglutarate + CO2 + NADPH  (system)
   Genes: WP_006570619.1

3. fumarase;fumarate hydratase;fumarase C;fumarase A;fumarase B, EC 4.2.1.2
   (S)-malate <-> fumarate + H2O  (system)
   Genes: WP_006572842.1

4. citrate synthase, EC 2.3.3.16, 2.3.3.1
   acetyl-CoA + oxaloacetate + H2O -> citrate + CoA + H+  (system)
   Genes: WP_006573590.1 or WP_006574909.1